One subsystem of Path2Models BMID000000140681, a genome-scale metabolic model of Bacillus cereus (strain 03BB102): 16 reactions and 33 genes.
The model assigns no subsystems; reactions are grouped by the KEGG pathway of their KEGG reaction, so a group may be only a fragment of its pathway. Arrows are two-way because the pipeline did not curate directions.

1. (S)-3-Hydroxybutanoyl-CoA hydro-lyase, EC 4.2.1.-, 4.2.1.116, 4.2.1.17, 4.2.1.55
   H2O + crotonoyl-CoA(4-) ⇌ (S)-3-hydroxybutanoyl-CoA(4-)  (intracellular)
   Genes: BCA_4630 or MetaCyc_GH22_912_MONOMER or MetaCyc_GH22_2591_MONOMER or MetaCyc_GH22_4564_MONOMER or MetaCyc_GH22_5082_MONOMER
   KEGG R03026

2. (S)-3-Hydroxybutanoyl-CoA:NADP+ oxidoreductase, EC 1.1.1.157, 1.1.1.35
   H(+) + acetoacetyl-CoA(4-) + NADPH ⇌ (S)-3-hydroxybutanoyl-CoA(4-) + NADP(+)  (intracellular)
   Genes: BCA_5493 or BCA_5154
   KEGG R01976

3. Acetyl-CoA:acetyl-CoA C-acetyltransferase, EC 2.3.1.16, 2.3.1.9
   CoA + acetoacetyl-CoA(4-) ⇌ 2 acetyl-CoA(4-)  (intracellular)
   Genes: BCA_3720 or BCA_4134 or BCA_5494
   KEGG R00238

4. R05586, EC 2.3.1.-
   CoA + 3-oxopimeloyl-CoA(5-) ⇌ acetyl-CoA(4-) + glutaryl-CoA(5-)  (intracellular)
   Genes: BCA_1402
   KEGG R05586

5. Succinyl-CoA:acetyl-CoA C-acyltransferase, EC 2.3.1.-, 2.3.1.16, 2.3.1.174
   CoA + 3-oxoadipyl-CoA(5-) ⇌ acetyl-CoA(4-) + succinyl-CoA(5-)  (intracellular)
   Genes: BCA_5153
   KEGG R00829

6. acetaldehyde:NAD+ oxidoreductase (CoA-acetylating), EC 1.2.1.10
   H(+) + NADH(2-) + acetyl-CoA(4-) ⇌ CoA + acetaldehyde + NAD(+)  (intracellular)
   Genes: BCA_2154 or BCA_4483 or MetaCyc_GH22_2327_MONOMER or MetaCyc_GH22_2111_MONOMER
   KEGG R00228

7. 4-hydroxy-2-oxopentanoate pyruvate-lyase (acetaldehyde-forming), EC 4.1.3.39
   pyruvate + acetaldehyde ⇌ 4-hydroxy-2-oxopentanoate  (intracellular)
   Genes: BCA_2155 or MetaCyc_GH22_2112_MONOMER
   KEGG R00750

8. R02601, EC 4.2.1.-, 4.2.1.80
   H2O + 2-Hydroxy-2,4-pentadienoate ⇌ 4-hydroxy-2-oxopentanoate  (intracellular)
   Genes: MetaCyc_GH22_2110_MONOMER
   KEGG R02601

9. 2-Hydroxymuconate semialdehyde:NAD+ 6-oxidoreductase, EC 1.2.1.-, 1.2.1.32, 1.2.1.85
   2-Hydroxymuconate semialdehyde + H2O + NAD(+) ⇌ H(+) + NADH(2-) + (3E)-2-oxohex-3-enedioate  (intracellular)
   Genes: BCA_2152 or MetaCyc_GH22_2109_MONOMER
   KEGG R02762

10. R03966, EC 5.3.2.-, 5.3.2.6
   (3E)-2-oxohex-3-enedioate ⇌ (3E)-2-oxohex-3-enedioate  (intracellular)
   Genes: BCA_2157 or BCA_5528 or MetaCyc_GH22_2114_MONOMER or MetaCyc_GH22_5454_MONOMER
   KEGG R03966

11. 4-Oxalocrotonate carboxy-lyase, EC 4.1.1.77
   H(+) + (3E)-2-oxohex-3-enedioate ⇌ CO(2) + 2-Hydroxy-2,4-pentadienoate  (intracellular)
   Genes: BCA_2156 or MetaCyc_GH22_2113_MONOMER
   KEGG R02602

12. 4-Carboxymuconolactone carboxy-lyase, EC 4.1.1.44
   H(+) + 2-(carboxylatomethyl)-5-oxo-2,5-dihydro-2-furoate(2-) ⇌ CO(2) + 5-oxo-4,5-dihydro-2-furylacetate  (intracellular)
   Genes: BCA_2006 or MetaCyc_GH22_1963_MONOMER or MetaCyc_GH22_2864_MONOMER
   KEGG R03470

13. 4-carboxymethylbut-3-en-4-olide enol-lactonohydrolase, EC 3.1.1.24
   H2O + 5-oxo-4,5-dihydro-2-furylacetate ⇌ H(+) + 3-oxoadipate  (intracellular)
   KEGG R02991

14. 4-Hydroxybenzoyl-CoA hydrolase, EC 3.1.2.23
   H2O + 4-hydroxybenzoyl-CoA(4-) ⇌ H(+) + CoA + 4-hydroxybenzoate  (intracellular)
   Genes: MetaCyc_GH22_3649_MONOMER or MetaCyc_GH22_4555_MONOMER
   KEGG R01301

15. 2-Carboxy-2,5-dihydro-5-oxofuran-2-acetate lyase (decyclizing), EC 5.5.1.2
   H(+) + 3-carboxy-cis,cis-muconate(3-) ⇌ 2-(carboxylatomethyl)-5-oxo-2,5-dihydro-2-furoate(2-)  (intracellular)
   Genes: MetaCyc_GH22_345_MONOMER
   KEGG R03307

16. Protocatechuate:oxygen 3,4-oxidoreductase (decyclizing), EC 1.13.11.3
   2 H(+) + 3-carboxy-cis,cis-muconate(3-) ⇌ 3,4-dihydroxybenzoate + dioxygen  (intracellular)
   KEGG R01631

Genes: BCA_4630, MetaCyc_GH22_912_MONOMER, MetaCyc_GH22_2591_MONOMER, MetaCyc_GH22_4564_MONOMER, MetaCyc_GH22_5082_MONOMER, BCA_3720, BCA_4134, BCA_5494, BCA_2155, MetaCyc_GH22_2112_MONOMER, BCA_2006, MetaCyc_GH22_1963_MONOMER, MetaCyc_GH22_2864_MONOMER, BCA_1402, BCA_5493, BCA_5154, BCA_5153, BCA_2157, BCA_5528, MetaCyc_GH22_2114_MONOMER, MetaCyc_GH22_5454_MONOMER, BCA_2152, MetaCyc_GH22_2109_MONOMER, BCA_2156, MetaCyc_GH22_2113_MONOMER, BCA_2154, BCA_4483, MetaCyc_GH22_2327_MONOMER, MetaCyc_GH22_2111_MONOMER, MetaCyc_GH22_3649_MONOMER, MetaCyc_GH22_4555_MONOMER, MetaCyc_GH22_2110_MONOMER, MetaCyc_GH22_345_MONOMER

Subsystem: Benzoate degradation